A KEGG organism pathway
Organism: Shigella flexneri 2002017 (serotype Fxv) (Prokaryotes > Bacteria > Enterobacteria > Shigella)
Genes are placed on KEGG's reference pathway by orthology. The organism may not use every step.

Reactions
Palmitoyl-CoA => 3-Dehydrosphinganine. Palmitoyl-CoA + L-Serine <=> 3-Dehydrosphinganine + CoA + CO2 (R01281, EC 2.3.1.50). Catalysed by serine palmitoyltransferase: SFxv_3320.
Oxidized ceramide <=> Dihydroceramide (R13564, EC 1.-.-.-). Catalysed by ceramide reductase: SFxv_3317.
Digalactosylceramide => Galactosylceramide. Digalactosylceramide + H2O <=> Galactosylceramide + D-Galactose (R04019, EC 3.2.1.22). Catalysed by alpha-galactosidase: melA (SFxv_4478).
alpha-D-Galactosyl-(1->4)-beta-D-galactosyl-(1->4)-beta-D-glucosyl-(1<->1)-ceramide => Lactosylceramide. alpha-D-Galactosyl-(1->4)-beta-D-galactosyl-(1->4)-beta-D-glucosyl-(1<->1)-ceramide + H2O <=> D-Galactose + Lactosylceramide (R03618, EC 3.2.1.22). Catalysed by alpha-galactosidase: melA.

The pathway described above: Sphingolipid metabolism - Shigella flexneri 2002017 (serotype Fxv)
KEGG pathway sfe00600
Class: Metabolism > Lipid metabolism
